Tyrosine metabolism in Streptococcus mutans SF14
Subsystem of AGORA2 Streptococcus mutans SF14, a genome-scale metabolic model of Streptococcus mutans SF14, version 2.01. It holds 5 reactions and 12 genes.

- 3,4-Dihydroxymandelaldehyde + H+ + NADH <-> 3,4-Dihydroxyphenylethyleneglycol + NAD+ in the cytosol. 3, 4-Dihydroxyphenylethyleneglycol:NAD+ Oxidoreductase (EC 1.1.1.1), encoded by SMU81_RS01740 or SMU81_RS08405.
- NAD+ + Prephenate -> 3-(4-hydroxyphenyl)pyruvate + CO2 + NADH in the cytosol. prephenate dehydrogenase (EC 1.3.1.12), encoded by SMU81_RS09095 or WP_002294660.1.
- 2-Oxoglutarate + L-tyrosine <-> 3-(4-hydroxyphenyl)pyruvate + L-glutamate in the cytosol. Tyrosine Transaminase (EC 2.6.1.1, 2.6.1.5, 2.6.1.57, 2.6.1.9), encoded by (SMU81_RS08960 or WP_002295848.1 or SMU81_RS07230 or SMU81_RS00360) or SMU81_RS04390 or (SMU81_RS05480 and unknown gene).
- NADP+ + Prephenate -> 3-(4-hydroxyphenyl)pyruvate + CO2 + NADPH in the cytosol. PrephenateNADP+ oxidoreductase(decarboxylating) (EC 1.3.1.13), encoded by WP_002294660.1 or SMU81_RS09095.
- ATP + H+ + Protein tyrosine <-> Protein Tyrosine Phosphate + ADP in the cytosol. ATP:[protein]-L-tyrosine O-phosphotransferase (receptor-type), encoded by WP_002271170.1 or WP_002295607.1.

Genes: SMU81_RS01740, SMU81_RS08405, SMU81_RS09095, WP_002294660.1, WP_002271170.1, WP_002295607.1, SMU81_RS08960, WP_002295848.1, SMU81_RS07230, SMU81_RS00360, SMU81_RS04390, SMU81_RS05480